One subsystem of The Consensus Genome-Scale Metabolic Model of Yeast (hongzhonglu/digital_cell_course), a genome-scale metabolic model of Saccharomyces cerevisiae S288C: 5 reactions and 2 genes.

reaction | equation | compartment | EC | gene rule | PMID
4-hydroxybenzoate formation | 4-hydroxybenzoyl-CoA + H2O => 4-hydroxybenzoate + CoA + H+ | mitochondrion | - | - | 11583838
hydroxybenzoate octaprenyltransferase | 4-hydroxybenzoate + hexaprenyl diphosphate => 3-hexaprenyl-4-hydroxybenzoic acid + diphosphate | mitochondrion | 2.5.1.39 | COQ2 [YNR041C] | -
geranylgeranyltranstransferase | geranylgeranyl diphosphate + isopentenyl diphosphate => diphosphate + pentaprenyl diphosphate | cytoplasm | - | - | 15792955
chorismate pyruvate lyase | chorismate => 4-hydroxybenzoate + pyruvate | cytoplasm | - | - | -
NADPH2:quinone oxidoreductase | H+ + NADPH + 2 quinone <=> NADP(+) + 2 1,4-benzosemiquinone | cytoplasm | 1.6.5.5 | ZTA1 [YBR046C] | -

Subsystem: Ubiquinone and other terpenoid-quinone biosynthesis